# Cardiolipin Biosynthesis CL(15:0/18:0/20:4(8Z,11Z,14Z,17Z)/20:4(8Z,11Z,14Z,17Z)) (SMP0097998, PW099021)

Organism: Drosophila melanogaster
Category: Metabolite Pathway / Metabolic

## Description
Cardiolipin (CL) is an important component of the inner mitochondrial membrane where it constitutes about 20% of the total lipid composition. It is essential for the optimal function of numerous enzymes that are involved in mitochondrial energy metabolism (Wikipedia). Cardiolipin biosynthesis occurs mainly in the mitochondria, but there also exists an alternative synthesis route for CDP-diacylglycerol that takes place in the endoplasmic reticulum. This second route may supplement this pathway. All membrane-localized enzymes are coloured dark green in the image. First, dihydroxyacetone phosphate (or glycerone phosphate) from glycolysis is used by the cytosolic enzyme glycerol-3-phosphate dehydrogenase [NAD(+)] to synthesize sn-glycerol 3-phosphate. Second, the mitochondrial outer membrane enzyme glycerol-3-phosphate acyltransferase esterifies an acyl-group to the sn-1 position of sn-glycerol 3-phosphate to form 1-acyl-sn-glycerol 3-phosphate (lysophosphatidic acid or LPA). Third, the enzyme 1-acyl-sn-glycerol-3-phosphate acyltransferase converts LPA into phosphatidic acid (PA or 1,2-diacyl-sn-glycerol 3-phosphate) by esterifying an acyl-group to the sn-2 position of the glycerol backbone. PA is then transferred to the inner mitochondrial membrane to continue cardiolipin synthesis. Fourth, magnesium-dependent phosphatidate cytidylyltransferase catalyzes the conversion of PA into CDP-diacylglycerol. Fifth, CDP-diacylglycerol--glycerol-3-phosphate 3-phosphatidyltransferase synthesizes phosphatidylglycerophosphate (PGP). Sixth, phosphatidylglycerophosphatase and protein-tyrosine phosphatase dephosphorylates PGP to form phosphatidylglycerol (PG). Last, cardiolipin synthase catalyzes the synthesis of cardiolipin by transferring a phosphatidyl group from a second CDP-diacylglycerol to PG. It requires a divalent metal cation cofactor.

## Steps
1. NADH + Dihydroxyacetone phosphate + Hydrogen Ion => NAD + Glycerol 3-phosphate; enzyme: Glycerol-3-phosphate dehydrogenase [NAD(+)], cytoplasmic (Gpdh)
2. Pentadecanoyl-CoA + Glycerol 3-phosphate => Coenzyme A + LPA(15:0/0:0); enzyme: BcDNA.GH07066 (mino)
3. Stearoyl-CoA + LPA(15:0/0:0) => PA(15:0/18:0) + Coenzyme A; enzyme: 1-acyl-sn-glycerol-3-phosphate acyltransferase (Agpat1)
4. Transport: PA(15:0/18:0) [Mitochondrial Outer Membrane] => PA(15:0/18:0) [Mitochondrial Inner Membrane]
5. PA(15:0/18:0) + Cytidine triphosphate => CDP-DG(15:0/18:0) + Pyrophosphate; enzyme: Phosphatidate cytidylyltransferase (CdsA-RA); EC 2.7.7.41
6. CDP-DG(15:0/18:0) + Glycerol 3-phosphate => Cytidine monophosphate + PGP(15:0/18:0); enzyme: CDP-diacylglycerol--glycerol-3-phosphate 3-phosphatidyltransferase (PL D); EC 2.7.8.5
7. Water + PGP(15:0/18:0) => PG(15:0/18:0) + Phosphate; enzyme: Phosphatidylglycerophosphatase and protein-tyrosine phosphatase 1 (PTPMT1)
8. PG(15:0/18:0) + CDP-DG(20:4(8Z,11Z,14Z,17Z)/20:4(8Z,11Z,14Z,17Z)) => CL(15:0/18:0/20:4(8Z,11Z,14Z,17Z)/20:4(8Z,11Z,14Z,17Z)) + Cytidine monophosphate; enzyme: Probable cardiolipin synthase (CMP-forming) (CLS)

## Linked pathways
Glycolysis via Dihydroxyacetone phosphate

## Proteins
Phosphatidate cytidylyltransferase (CdsA-RA, B6IDT4); BcDNA.GH07066 (mino, Q9Y137); 1-acyl-sn-glycerol-3-phosphate acyltransferase (Agpat1, Q9VYJ4); Glycerol-3-phosphate dehydrogenase [NAD(+)], cytoplasmic (Gpdh, Q9VML0); CDP-diacylglycerol--glycerol-3-phosphate 3-phosphatidyltransferase (PL D, Q9VE36); Phosphatidylglycerophosphatase and protein-tyrosine phosphatase 1 (PTPMT1, Q9VCI6); Probable cardiolipin synthase (CMP-forming) (CLS, Q9VBN4)

## Metabolites
CDP-DG(15:0/18:0); CDP-DG(20:4(8Z,11Z,14Z,17Z)/20:4(8Z,11Z,14Z,17Z)); CL(15:0/18:0/20:4(8Z,11Z,14Z,17Z)/20:4(8Z,11Z,14Z,17Z)); Coenzyme A; Cytidine monophosphate; Cytidine triphosphate; Dihydroxyacetone phosphate; Glycerol 3-phosphate; Hydrogen Ion; LPA(15:0/0:0); NAD; NADH; PA(15:0/18:0); PG(15:0/18:0); PGP(15:0/18:0); Pentadecanoyl-CoA; Phosphate; Pyrophosphate; Stearoyl-CoA; Water

## References
PMID 21676256, PMID 22409430, PMID 21985965, PMID 10731132, PMID 12537568, PMID 12537572